blankName (kaist-sbml/BtaSBML2964): O-glycan metabolism
Organism: Homo sapiens
19 reactions and 30 genes.

1. MAR07197
   [protein] + serine => [protein]-L-serine + H2O  (cytosol)

2. MAR07436, EC 2.4.1.41
   [protein]-L-serine + UDP-N-acetyl-D-galactosamine => H+ + Tn-antigen + UDP  (Golgi apparatus)
   Genes: GALNT16 or GALNTL5 or GALNT7 or GALNT18 or GALNT3 or GALNT12 or GALNT8 or GALNT15 or GALNT5 or GALNT6 or GALNT1 or GALNT2 or GALNT14 or GALNT10 or GALNTL6 or GALNT9 or GALNT17 or GALNT4

3. MAR07174, EC 2.4.1.147
   Tn-antigen + UDP-N-acetylglucosamine => core 3 + H+ + UDP  (Golgi apparatus)
   Genes: B3GNT6

4. MAR07175, EC 2.4.1.148
   core 3 + UDP-N-acetylglucosamine => core 4 + H+ + UDP  (Golgi apparatus)
   Genes: GCNT3 or B3GNT6

5. MAR07180, EC 2.4.1.102
   Tn-antigen + UDP-N-acetylglucosamine => G00031 + H+ + UDP  (Golgi apparatus)
   Genes: GCNT3 or GCNT4 or GCNT1

6. MAR07181, EC 2.4.1.-
   G00031 + UDP-galactose => G00032 + H+ + UDP  (Golgi apparatus)
   Genes: B4GALT5

7. MAR07183, EC 2.4.99.3
   CMP-N-acetylneuraminate + Tn-antigen => CMP + H+ + sialyl-Tn antigen  (Golgi apparatus)
   Genes: ST6GALNAC1

8. MAR07438, EC 2.4.1.122
   Tn-antigen + UDP-galactose => H+ + T-antigen + UDP  (Golgi apparatus)
   Genes: C1GALT1 or C1GALT1C1

9. MAR07171, EC 2.4.99.4
   CMP-N-acetylneuraminate + T-antigen => CMP + H+ + sialyl-T antigen  (Golgi apparatus)
   Genes: ST3GAL1 or ST3GAL4 or ST3GAL2

10. MAR07172, EC 2.4.99.3
   CMP-N-acetylneuraminate + sialyl-T antigen => CMP + disialyl-T antigen + H+  (Golgi apparatus)
   Genes: ST6GALNAC1

11. MAR07440, EC 2.4.1.102
   T-antigen + UDP-N-acetylglucosamine => core 2 + H+ + UDP  (Golgi apparatus)
   Genes: GCNT3 or GCNT4 or GCNT1

12. MAR08255, EC 2.4.1.-
   core 2 + UDP-N-acetylglucosamine => glcnac-alpha-1,4-core 2 + H+ + UDP  (Golgi apparatus)
   Genes: A4GNT

13. MAR08254, EC 2.4.1.-
   T-antigen + UDP-N-acetylglucosamine => glcnac-alpha-1,4-core 1 + H+ + UDP  (Golgi apparatus)
   Genes: A4GNT

14. MAR08256
   Tn-antigen + UDP-N-acetyl-D-galactosamine => core 5 + H+ + UDP  (Golgi apparatus)

15. MAR08257
   Tn-antigen + UDP-N-acetylglucosamine => core 6 + H+ + UDP  (Golgi apparatus)
   Genes: GCNT1

16. MAR08258
   core 6 + UDP-galactose => F1alpha + H+ + UDP  (Golgi apparatus)

17. MAR08260
   Tn-antigen + UDP-N-acetyl-D-galactosamine => core 7 + H+ + UDP  (Golgi apparatus)

18. MAR08261
   Tn-antigen + UDP-galactose => core 8 + H+ + UDP  (Golgi apparatus)

19. Galnac Transferase, Golgi Apparatus, EC 2.4.1.41
   UDP-N-acetyl-D-galactosamine + Protein-Linked Serine Or Threonine Residue (O-Glycosylation Site) => H+ + Tn-antigen + UDP  (Golgi apparatus)
   Genes: GALNT7 or GALNT3 or GALNT12 or GALNT8 or GALNT15 or GALNT5 or GALNT6 or GALNT1 or GALNT2 or GALNT14 or GALNT10 or GALNT9 or GALNT4
   Evidence: PMID 10767557, 12417297, 12507512, 12634319, 15147861, 9765313